A KEGG organism pathway
Organism: Synechocystis sp. PCC 6803 GT-I (Prokaryotes > Bacteria > Cyanobacteriota > Synechocystis)
The steps and any description are KEGG's general ones. This genome's genes are matched to them by orthology.

## Interactions and regulation (reference wiring, genes placed by orthology)
  Key: -> activation, -| inhibition, => induced expression, =| repressed expression, --- binding, -+- dissociation, ..> indirect effect, -/- lost interaction, ... state change.
  Orthophosphate is linked to sphS (relation type not given)
  sphS -> slr0081; slr1037 (phosphorylation)
  Potassium cation -> kdpD
  Nickel is linked to sll0798 (relation type not given)
  sll0798 -> sll0797 (phosphorylation)
  sll0797 => slr0793; slr0794; slr0795; nreB
  Manganese is linked to slr0640 (relation type not given)
  slr0640 -> slr1837 (phosphorylation)
  slr1837 =| mntC; mntA; mntB
  sasA -> rpaA (phosphorylation)
  the complex of pilJ/mcpA + sll1293 -> slr1214/sll1291/slr1041; slr1042/sll1292 (phosphorylation)
  the complex of sll0040 + pixJ1 + sll0043 -> sll0038; sll0039 (phosphorylation)
  cph1 -> rcp1 (phosphorylation)

## Genes
  sphS (SYNGTI_2126): phosphate regulon regulator SphS/Hik07 [K07636; EC 2.7.13.3]
  slr0081 (SYNGTI_2591): OmpR subfamily protein PhoB/HisB/SphR/Rre29 [K07657]
  slr1037 (SYNGTI_0601): CheY subfamily protein Rre10 [K07658]
  pstS (SYNGTI_2377): phosphate-binding periplasmic protein precursor [K02040]
  sphX (SYNGTI_2378): SphX protein precursor [K02040]
  pstS (SYNGTI_1261): periplasmic phosphate binding protein [K02040]
  sll0540 (SYNGTI_2541): hypothetical protein [K02040]
  kdpD (SYNGTI_1356): potassium-transporting ATPase subunit D [K07646; EC 2.7.13.3]
  kdpA (SYNGTI_1352): potassium-transporting ATPase subunit A [K01546]
  kdpB (SYNGTI_1353): potassium-transporting ATPase subunit B [K01547; EC 7.2.2.6]
  kdpC (SYNGTI_1355): potassium-transporting ATPase subunit C [K01548]
  sll1898 (SYNGTI_1607): hypothetical protein [K02259; EC 1.17.99.9]
  dnaA (SYNGTI_1225): chromosomal replication initiator protein DnaA [K02313]
  sll0798 (SYNGTI_2733): sensory transduction histidine kinase NrsS/RppB/Hik30 [K11328; EC 2.7.13.3]
  sll0797 (SYNGTI_2734): OmpR subfamily protein NrsR/RppA/Rre33 [K11330]
  slr0793 (SYNGTI_2735): hypothetical protein [K11327]
  slr0794 (SYNGTI_2736): cation or drug efflux system protein [K11326]
  slr0795 (SYNGTI_2737): hypothetical protein [K11331; EC 3.2.1.17]
  nreB (SYNGTI_2738): nickel resistance protein [K07785]
  slr0640 (SYNGTI_2395): sensory transduction histidine kinase Hik27/ManS [K11520; EC 2.7.13.3]
  slr1837 (SYNGTI_0870): OmpR subfamily protein ManR/Rre16 [K11521]
  mntC (SYNGTI_1343): Mn transporter subunit [K11601]
  mntA (SYNGTI_1342): Mn transporter subunit [K11603; EC 7.2.2.5]
  mntB (SYNGTI_1341): Mn transporter subunit [K11602]
  ycf26 (SYNGTI_0110): sensory histidine kinase NblS/DspA/Dfr/Hik33 [K07769; EC 2.7.13.3]
  sasA (SYNGTI_2177): sensory transduction histidine kinase SasA/Hik8 [K08479; EC 2.7.13.3]
  rpaA (SYNGTI_2689): OmpR subfamily protein RpaA/Ycf27/Crr31/Rre31 [K10697]
  rpaB (SYNGTI_1834): OmpR subfamily protein Ycf27/Rre26 [K11329]
  slr1679 (SYNGTI_1787): hypothetical protein [K08641; EC 3.4.13.22]
  sll0034 (SYNGTI_2833): hypothetical protein [K07260; EC 3.4.17.14]
  me (SYNGTI_0085): malic enzyme [K00027; EC 1.1.1.38]
  desA (SYNGTI_1594): fatty acid desaturase [K10255; EC 1.14.19.23, 1.14.19.45]
  slr1668 (SYNGTI_3084): hypothetical protein [K07346]
  glnB (SYNGTI_1961): nitrogen regulatory protein P-II [K04751]
  glnA (SYNGTI_0479): glutamate--ammonia ligase [K01915; EC 6.3.1.2]
  glnN (SYNGTI_1938): glutamate--ammonia ligase [K01915; EC 6.3.1.2]
  thl (SYNGTI_1306): acetyl coenzyme A acetyltransferase [K00626; EC 2.3.1.9]
  pilA4 (SYNGTI_2951): type 4 pilin-like protein [K02650]
  hofG (SYNGTI_1174): general secretion pathway protein G [K02650]
  hofG (SYNGTI_1175): general secretion pathway protein G [K02650]
  slr1043 (SYNGTI_0451): hypothetical protein [K03408]
  pilJ (SYNGTI_0624): methyl-accepting chemotaxis protein(MCP) homolog [K02660]
  mcpA (SYNGTI_0452): methyl-accepting chemotaxis protein [K02660]
  sll1293 (SYNGTI_0625): hypothetical protein [K02659]
  slr1214 (SYNGTI_0822): PatA subfamily protein Rre15 [K02657]
  sll1291 (SYNGTI_0627): PatA subfamily protein Rre12/TaxP2 [K02657]
  slr1041 (SYNGTI_0449): PatA subfamily protein PilG/TaxP3/Rre6 [K02657]
  slr1042 (SYNGTI_0450): CheY subfamily protein PilH/TaxY3/Rre7 [K02658]
  sll1292 (SYNGTI_0626): CheY subfamily protein Rre11/TaxY2 [K02658]
  pixJ1 (SYNGTI_2823): phytochrome-like photoreceptor protein for positive phototaxis [K11525]
  sll0040 (SYNGTI_2824): hypothetical protein [K11524]
  sll0043 (SYNGTI_2821): CheA like protein Hik18 [K11526]
  sll0038 (SYNGTI_2826): PatA subfamily protein PixG/PisG/TaxP1/Rer1/Rre36 [K11522]
  sll0039 (SYNGTI_2825): CheY subfamily protein PixH/PisH/Rre35 [K11523]
  cph1 (SYNGTI_2343): cyanobacterial phytochrome Cph1/Hik35 [K11354; EC 2.7.13.3]
  rcp1 (SYNGTI_2344): CheY subfamily protein Rcp1/Rcp/Rre27 [K11355]
  divK (SYNGTI_0528): cell division response regulator DivK/Rre42 [K11443]
  sll1924 (SYNGTI_0686): hypothetical protein [K10914]
  sll1371 (SYNGTI_1685): catabolite gene activator protein [K10914]
  slr2079 (SYNGTI_1391): hypothetical protein [K01425; EC 3.5.1.2]
  slr1969 (SYNGTI_1622): hybrid sensory kinase CikA/Hik24 [K11356; EC 2.7.13.3]
  cydA (SYNGTI_0610): cytochrome oxidase d subunit I [K00425; EC 7.1.1.7]
  cydB (SYNGTI_0611): cytochrome oxidase d subunit II [K00426; EC 7.1.1.7]
  gumB (SYNGTI_0649): GumB protein [K01991]
  slr0328 (SYNGTI_2066): low molecular weight phosphotyrosine protein phosphatase [K25307; EC 3.1.3.48]
  slr0624 (SYNGTI_2663): hypothetical protein [K01791; EC 5.1.3.14]
  slr0897 (SYNGTI_2483): endo-1,4-beta-glucanase [K01179; EC 3.2.1.4]

This pathway is Two-component system - Synechocystis sp. PCC 6803 GT-I.
KEGG pathway syt02020
Class: Environmental Information Processing > Signal transduction
